cholesterol biosynthesis (algae, late side-chain reductase) in Phytophthora infestans
Subsystem of 16bestgem Phytophthora infestans, a genome-scale metabolic model of Phytophthora infestans. It holds 3 reactions and 4 genes.

reaction | equation | compartment | EC | gene rule | PMID
RXN-11887 | 5α-cholesta-7,24-dien-3β-ol + 2 a ferrocytochrome b5 + dioxygen + 2 H+ -> 7-dehydrodesmosterol + 2 a ferricytochrome b5 + 2 H2O | cytosol | - | PITG_21426T0 | -
RXN66-27 | 7-dehydrodesmosterol + NADPH + H+ -> desmosterol + NADP+ | cytosol | - | (PITG_13128T0) or (PITG_05489T0) | -
rxn01063 | desmosterol + NADPH + H+ -> cholesterol + NADP+ | cytosol | - | PITG_21333T0 | -